Reactions with no subsystem in Haemophilus ducreyi (strain 35000HP / ATCC 700724) (part 1 of 4)
Subsystem of Path2Models BMID000000140586, a genome-scale metabolic model of Haemophilus ducreyi (strain 35000HP / ATCC 700724). It holds 504 reactions and 272 genes.

1. citrate oxaloacetate-lyase (forming acetate from the pro-S carboxymethyl group of citrate) (MNXR1171_i), EC 4.1.3.6
   citrate <=> acetate + oxaloacetate  (intracellular)
   Genes: HD1241 or HD1242 or HD1243 or MetaCyc_GH5F_1128_MONOMER or MetaCyc_GH5F_1129_MONOMER

2. O3-acetyl-L-serine:thiosulfate 2-amino-2-carboxyethyltransferase (reducing, L-cysteine-forming) (MNXR15807_i), EC 2.5.1.47, 2.5.1.49, 4.2.99.8
   H(+) + thioredoxin + trioxidosulfanidosulfate(1-) + O-acetyl-L-serine zwitterion <=> thioredoxin disulfide + acetate + L-cysteine zwitterion + HSO(3)(-)  (intracellular)
   Genes: HD0896

3. MNXR20227_i, EC 3.1.2.16
   6 H2O + a [citrate-lyase] (acetyl form) <=> 6 acetate + a [citrate-lyase] (thiol form)  (intracellular)

4. MNXR19391_i, EC 2.3.1.49
   S-acetylphosphopantotheine(2-) + a [citrate-lyase] (thiol form) <=> D-pantetheine 4'-phosphate + a [citrate-lyase] (acetyl form)  (intracellular)

5. MNXR20229_i, EC 2.8.3.10
   citrate + a [citrate-lyase] (acetyl form) <=> a [citrate-lyase] (citryl form) + acetate  (intracellular)
   Genes: MetaCyc_GH5F_1128_MONOMER or MetaCyc_GH5F_1129_MONOMER or MetaCyc_GH5F_1130_MONOMER

6. MNXR20228_i, EC 4.1.3.34
   oxaloacetate + a [citrate-lyase] (acetyl form) <=> a [citrate-lyase] (citryl form)  (intracellular)
   Genes: MetaCyc_GH5F_1128_MONOMER or MetaCyc_GH5F_1129_MONOMER

7. MNXR62394_i, EC 1.2.5.1
   H2O + pyruvate + L-glutamine residue <=> CO(2) + an ubiquinol + acetate  (intracellular)
   Genes: MetaCyc_GH5F_1465_MONOMER

8. MNXR64189_i, EC 1.3.5.1
   succinate(2-) + L-glutamine residue <=> an ubiquinol + fumarate(2-)  (intracellular)

9. MNXR63906_i, EC 1.10.3.-
   4 H(+) + 2 H2O + 2 L-glutamine residue <=> 4 H(+) + 2 an ubiquinol + dioxygen  (intracellular)
   Genes: MetaCyc_GH5F_1605_MONOMER or MetaCyc_GH5F_1606_MONOMER

10. MNXR62587_i, EC 1.10.3.10, 1.10.3.11
   5 H(+) + 2 H2O + 2 L-glutamine residue <=> 5 H(+) + 2 an ubiquinol + dioxygen  (intracellular)
   Genes: MetaCyc_GH5F_1605_MONOMER or MetaCyc_GH5F_1606_MONOMER

11. MNXR63948_i, EC 1.3.5.2, 1.3.99.11
   (S)-dihydroorotate + L-glutamine residue <=> an ubiquinol + orotate  (intracellular)
   Genes: MetaCyc_GH5F_1466_MONOMER

12. MNXR21696_i, EC 2.1.1.64
   H(+) + an ubiquinol + S-adenosyl-L-homocysteine <=> S-adenosyl-L-methionine + a demethylated ubiquinol  (intracellular)
   Genes: MetaCyc_GH5F_1576_MONOMER

13. MNXR63990_i, EC 2.8.1.8
   2 5'-deoxyadenosine + 2 L-methionine zwitterion + a [lipoyl-carrier protein] N6-lipoyl-L-lysine <=> 2 S-adenosyl-L-methionine + a [lipoyl-carrier protein] N6-octanoyl-L-lysine + 2 hydrogen sulfide  (intracellular)
   Genes: MetaCyc_GH5F_1816_MONOMER

14. MNXR63877_i
   ATP + octanoate + lipoylprotein <=> diphosphate(3-) + AMP + a [lipoyl-carrier protein] N6-octanoyl-L-lysine  (intracellular)

15. MNXR63989_i, EC 2.3.1.181
   an octanoyl-[acp] + lipoylprotein <=> a [lipoyl-carrier protein] N6-octanoyl-L-lysine + holo-[acyl-carrier protein]  (intracellular)
   Genes: MetaCyc_GH5F_1817_MONOMER

16. MNXR37931_i
   a cis-Δ3-decenoyl-[acp] + a malonyl-[acp] <=> a 3-oxo-cis-Δ5-dodecenoyl-[acp] + CO(2) + holo-[acyl-carrier protein]  (intracellular)

17. MNXR24130_i, EC 1.1.1.100
   H(+) + a 3-oxo-cis-Δ5-dodecenoyl-[acp] + NADPH <=> a 3R-hydroxy cis Δ5-dodecenoyl-[acp] + NADP(+)  (intracellular)
   Genes: MetaCyc_GH5F_647_MONOMER

18. MNXR24131_i, EC 4.2.1.59
   a trans-Δ3-cis-Δ5-dodecenoyl-[acp] + H2O <=> a 3R-hydroxy cis Δ5-dodecenoyl-[acp]  (intracellular)

19. MNXR24132_i, EC 1.3.1.10
   H(+) + a trans-Δ3-cis-Δ5-dodecenoyl-[acp] + NADPH <=> a cis-Δ5-dodecenoyl-[acp] + NADP(+)  (intracellular)

20. MNXR37315_i, EC 2.3.1.41
   a 3-oxo-cis-Δ7-tetradecenoyl-[acp] + CO(2) + holo-[acyl-carrier protein] <=> a cis-Δ5-dodecenoyl-[acp] + a malonyl-[acp]  (intracellular)
   Genes: MetaCyc_GH5F_559_MONOMER or MetaCyc_GH5F_704_MONOMER

21. MNXR36778_i, EC 2.3.1.179
   a 3-oxo-cis-vaccenoyl-[acp] + CO(2) + holo-[acyl-carrier protein] <=> a palmitoleoyl-[acp] + a malonyl-[acp]  (intracellular)

22. MNXR37888_i, EC 3.1.2.14
   H2O + a palmitoleoyl-[acp] <=> H(+) + holo-[acyl-carrier protein] + palmitoleate  (intracellular)

23. MNXR63775_i, EC 3.1.2.14
   H2O + a stearoyl-[acp] <=> H(+) + stearate + holo-[acyl-carrier protein]  (intracellular)

24. MNXR37890_i, EC 3.1.2.14
   H(+) + cis-vaccenate + holo-[acyl-carrier protein] <=> a cis-vaccenoyl-[acp] + H2O  (intracellular)

25. MNXR23894_i
   H(+) + a cis-vaccen-2-enoyl-[acp] + NADPH <=> a cis-vaccenoyl-[acp] + NADP(+)  (intracellular)

26. MNXR20967_i, EC 1.3.1.10
   H(+) + a trans-Δ3-cis-Δ7-tetradecenoyl-[acp] + NADPH <=> a cis-Δ7-tetradecenoyl-[acp] + NADP(+)  (intracellular)

27. MNXR37316_i, EC 2.3.1.41
   a 3-oxo-cis-Δ9-hexadecenoyl-[acp] + CO(2) + holo-[acyl-carrier protein] <=> a cis-Δ7-tetradecenoyl-[acp] + a malonyl-[acp]  (intracellular)

28. MNXR37413_i, EC 2.3.1.41
   a 3-oxo-pimelyl-[acp] methyl ester + CO(2) + holo-[acyl-carrier protein] <=> a glutaryl-[acp] methyl ester + a malonyl-[acp]  (intracellular)
   Genes: MetaCyc_GH5F_559_MONOMER or MetaCyc_GH5F_704_MONOMER

29. MNXR21508_i, EC 1.3.1.10
   H(+) + an enoylglutaryl-[acp] methyl ester + NADPH <=> a glutaryl-[acp] methyl ester + NADP(+)  (intracellular)

30. MNXR20971_i, EC 1.3.1.10
   H(+) + a trans-Δ3-cis-Δ9-hexadecenoyl-[acp] + NADPH <=> NADP(+) + a palmitoleoyl-[acp]  (intracellular)

31. MNXR37224_i, EC 2.3.1.-
   (KDO)2-(palmitoleoyl)-lipid IVA + holo-[acyl-carrier protein] <=> a palmitoleoyl-[acp] + (KDO)2-lipid IVA  (intracellular)

32. MNXR20718_i, EC 1.-.-.-
   an oxidized nitroaromatic compound + NADPH <=> a reduced nitroaromatic compound + NADP(+)  (intracellular)
   Genes: MetaCyc_GH5F_1344_MONOMER

33. RXN-14014
   (4S)-4-hydroxy-2,3,4,5-tetrahydro-(2S)-dipicolinate + NADPH + H(+) <=> (S)-2,3,4,5-tetrahydrodipicolinate(2-) + NADP(+) + H2O  (intracellular)
   Genes: MetaCyc_GH5F_1266_MONOMER

34. MNXR37828_i, EC 1.14.13.-
   3 H(+) + NADP(+) + divinyl protochlorophyllide a <=> NADPH + 131-oxo-magnesium-protoporphyrin IX 13-monomethyl ester  (intracellular)

35. MNXR37827_i, EC 1.14.13.-
   3 H(+) + NADP(+) + 131-oxo-magnesium-protoporphyrin IX 13-monomethyl ester <=> NADPH + 131-hydroxy-magnesium-protoporphyrin IX 13-monomethyl ester  (intracellular)

36. MNXR52397_i, EC 1.14.13.-
   H2O + NADPH + magnesium-protoporphyrin IX 13-monomethyl ester <=> 3 H(+) + NADP(+) + 131-hydroxy-magnesium-protoporphyrin IX 13-monomethyl ester  (intracellular)

37. protein-dithiol:NADP+ oxidoreductase (MNXR7442_i), EC 1.8.1.8
   H(+) + [protein]-disulfide + NADPH <=> [protein]-dithiol + NADP(+)  (intracellular)
   Genes: MetaCyc_GH5F_742_MONOMER

38. MNXR64079_i, EC 1.1.1.100
   H(+) + a cis,cis-delta17,29-3-oxo-C48:2-[acp] + NADPH <=> a cis,cis-delta17,29-3-hydroxyC48:2-[acp] + NADP(+)  (intracellular)
   Genes: MetaCyc_GH5F_647_MONOMER

39. MNXR64035_i, EC 1.1.1.100
   H(+) + a cis-delta9-3-oxo-C28:1-[acp] + NADPH <=> a cis-delta9-3-hydroxyC28:1-[acp] + NADP(+)  (intracellular)
   Genes: MetaCyc_GH5F_647_MONOMER

40. MNXR64021_i, EC 1.1.1.100
   H(+) + a cis-delta11-3-oxo-C30:1-[acp] + NADPH <=> a cis-delta11-3-hydroxyC30:1-[acp] + NADP(+)  (intracellular)
   Genes: MetaCyc_GH5F_647_MONOMER

41. MNXR23882_i, EC 1.1.1.100
   H(+) + NADPH + a 3-oxo-palmitoyl-[acp] <=> an (R)-3-hydroxypalmitoyl-[acp] + NADP(+)  (intracellular)
   Genes: MetaCyc_GH5F_647_MONOMER

42. MNXR20008_i, EC 4.2.1.59
   H2O + a trans hexadecenoyl-[acp] <=> an (R)-3-hydroxypalmitoyl-[acp]  (intracellular)

43. MNXR64043_i, EC 1.1.1.100
   H(+) + a cis-delta21-3-oxo-C40:1-[acp] + NADPH <=> a cis-delta21-3-hydroxyC40:1-[acp] + NADP(+)  (intracellular)
   Genes: MetaCyc_GH5F_647_MONOMER

44. MNXR64012_i, EC 1.1.1.100
   H(+) + a cis-delta19-3-oxo-C38:1-[acp] + NADPH <=> a cis-delta19-3-hydroxyC38:1-[acp] + NADP(+)  (intracellular)
   Genes: MetaCyc_GH5F_647_MONOMER

45. MNXR64031_i, EC 1.1.1.100
   H(+) + a cis,cis-delta13,25-3-oxo-C44:2-[acp] + NADPH <=> a cis,cis-delta13,25-3-hydroxyC44:2-[acp] + NADP(+)  (intracellular)
   Genes: MetaCyc_GH5F_647_MONOMER

46. MNXR23892_i, EC 1.1.1.100
   H(+) + a 3-oxo-cis-vaccenoyl-[acp] + NADPH <=> a (R)-3-hydroxy-cis-vaccenoyl-[acp] + NADP(+)  (intracellular)
   Genes: MetaCyc_GH5F_647_MONOMER

47. MNXR23893_i, EC 4.2.1.59
   a (R)-3-hydroxy-cis-vaccenoyl-[acp] <=> a cis-vaccen-2-enoyl-[acp] + H2O  (intracellular)

48. MNXR20965_i, EC 1.1.1.100
   H(+) + a 3-oxo-cis-Δ7-tetradecenoyl-[acp] + NADPH <=> a 3R-hydroxy cis Δ7-tetradecenoyl-[acp] + NADP(+)  (intracellular)
   Genes: MetaCyc_GH5F_647_MONOMER

49. MNXR20966_i, EC 4.2.1.59
   a 3R-hydroxy cis Δ7-tetradecenoyl-[acp] <=> a trans-Δ3-cis-Δ7-tetradecenoyl-[acp] + H2O  (intracellular)

50. MNXR64085_i, EC 1.1.1.100
   H(+) + a cis,cis-delta11,29-3-oxo-C48:2-[acp] + NADPH <=> a cis,cis-delta11,29-3-hydroxy C48:2-[acp] + NADP(+)  (intracellular)
   Genes: MetaCyc_GH5F_647_MONOMER

51. MNXR64074_i, EC 1.1.1.100
   H(+) + a cis,cis-delta21,39-3-oxo-C58:2-[acp] + NADPH <=> a cis,cis-delta21,39-3-hydroxyC58:2-[acp] + NADP(+)  (intracellular)
   Genes: MetaCyc_GH5F_647_MONOMER

52. MNXR64040_i, EC 1.1.1.100
   H(+) + a cis,cis-delta7,19-3-oxo-C38:2-[acp] + NADPH <=> a cis,cis-delta7,19-3-hydroxyC38:2-[acp] + NADP(+)  (intracellular)
   Genes: MetaCyc_GH5F_647_MONOMER

53. MNXR21510_i, EC 1.1.1.100
   H(+) + a 3-oxo-pimelyl-[acp] methyl ester + NADPH <=> a 3R-hydroxypimelyl-[acp] methyl ester + NADP(+)  (intracellular)
   Genes: MetaCyc_GH5F_647_MONOMER

54. MNXR21511_i, EC 4.2.1.59
   a 3R-hydroxypimelyl-[acp] methyl ester <=> an enoylpimelyl-[acp] methyl ester + H2O  (intracellular)

55. MNXR21512_i, EC 1.3.1.10
   H(+) + an enoylpimelyl-[acp] methyl ester + NADPH <=> a pimelyl-[acp] methyl ester + NADP(+)  (intracellular)

56. MNXR21513_i, EC 3.1.1.85
   H(+) + a pimelyl-[acp] + methanol <=> a pimelyl-[acp] methyl ester + H2O  (intracellular)

57. MNXR64091_i, EC 1.1.1.100
   H(+) + a cis,cis-delta19,31-3-oxo-C50:2-[acp] + NADPH <=> a cis,cis-delta19,31-3-hydroxyC50:2-[acp] + NADP(+)  (intracellular)
   Genes: MetaCyc_GH5F_647_MONOMER

58. MNXR24442_i, EC 1.1.1.100
   NADPH + a 3-oxo-behenoyl-[acp] <=> NADP(+) + a (R)-3-hydroxybehenoyl-[acp]  (intracellular)
   Genes: MetaCyc_GH5F_647_MONOMER

59. MNXR64024_i, EC 1.1.1.100
   H(+) + a cis,cis-delta5,23-3-oxo-C42:2-[acp] + NADPH <=> a cis,cis-delta5,23-3-hydroxyC42:2-[acp] + NADP(+)  (intracellular)
   Genes: MetaCyc_GH5F_647_MONOMER

60. MNXR64017_i, EC 1.1.1.100
   H(+) + a cis,cis-delta15,33-3-oxo-C52:2-[acp] + NADPH <=> a cis,cis-delta15,33-3-hydroxy C52:2-[acp] + NADP(+)  (intracellular)
   Genes: MetaCyc_GH5F_647_MONOMER

61. MNXR23932_i, EC 1.1.1.100
   H(+) + a 3-oxo-stearoyl-[acp] + NADPH <=> a (R)-3-hydroxystearoyl-[acp] + NADP(+)  (intracellular)
   Genes: MetaCyc_GH5F_647_MONOMER

62. MNXR23933_i, EC 4.2.1.59
   a trans-octadec-2-enoyl-[acp] + H2O <=> a (R)-3-hydroxystearoyl-[acp]  (intracellular)

63. MNXR64080_i, EC 1.1.1.100
   H(+) + a cis-delta5-3-oxo-C24:1-[acp] + NADPH <=> a cis-delta5-3-hydroxyC24:1-[acp] + NADP(+)  (intracellular)
   Genes: MetaCyc_GH5F_647_MONOMER

64. MNXR64056_i, EC 1.1.1.100
   H(+) + a cis,cis-delta7,25-3-oxo-C44:2-[acp] + NADPH <=> a cis,cis-delta7,25-3-hydroxyC44:2-[acp] + NADP(+)  (intracellular)
   Genes: MetaCyc_GH5F_647_MONOMER

65. MNXR62742_i, EC 1.1.1.100
   H(+) + NADPH + a 3-oxo-docosapentaenoyl [acp] <=> NADP(+) + 3R-hydroxy-docosapentaenoyl [acp]  (intracellular)
   Genes: MetaCyc_GH5F_647_MONOMER

66. MNXR20969_i, EC 1.1.1.100
   H(+) + a 3-oxo-cis-Δ9-hexadecenoyl-[acp] + NADPH <=> a 3R-hydroxy cis Δ9-hexadecenoyl-[acp] + NADP(+)  (intracellular)
   Genes: MetaCyc_GH5F_647_MONOMER

67. MNXR20970_i, EC 4.2.1.59
   a 3R-hydroxy cis Δ9-hexadecenoyl-[acp] <=> a trans-Δ3-cis-Δ9-hexadecenoyl-[acp] + H2O  (intracellular)

68. MNXR23864_i, EC 1.1.1.100
   H(+) + NADPH + a 3-oxo-hexanoyl-[acp] <=> an (R)-3-hydroxyhexanoyl-[acp] + NADP(+)  (intracellular)
   Genes: MetaCyc_GH5F_647_MONOMER

69. MNXR23865_i, EC 4.2.1.59
   H2O + a trans hex-2-enoyl-[acp] <=> an (R)-3-hydroxyhexanoyl-[acp]  (intracellular)

70. MNXR64086_i, EC 1.1.1.100
   H(+) + a cis-delta17-3-oxo-C36:1-[acp] + NADPH <=> a cis-delta17-3-hydroxyC36:1-[acp] + NADP(+)  (intracellular)
   Genes: MetaCyc_GH5F_647_MONOMER

71. MNXR62733_i, EC 1.1.1.100
   H(+) + NADPH + 3-oxo-eicosatrienoyl-CoA <=> NADP(+) + 3-hydroxy-eicosatrienoyl-CoA  (intracellular)
   Genes: MetaCyc_GH5F_647_MONOMER

72. MNXR23861_i, EC 1.1.1.100
   H(+) + NADPH + an acetoacetyl-[acp] <=> NADP(+) + a (R)-3-hydroxybutanoyl-[acp]  (intracellular)
   Genes: MetaCyc_GH5F_647_MONOMER

73. MNXR20006_i, EC 4.2.1.59
   H2O + a crotonyl-[acp] <=> a (R)-3-hydroxybutanoyl-[acp]  (intracellular)

74. MNXR64075_i, EC 1.1.1.100
   H(+) + a cis,cis-delta11,23-3-oxo-C42:2-[acp] + NADPH <=> a cis,cis-delta11,23-3-hydroxyC42:2-[acp] + NADP(+)  (intracellular)
   Genes: MetaCyc_GH5F_647_MONOMER

75. MNXR23874_i, EC 1.1.1.100
   H(+) + NADPH + a 3-oxo-dodecanoyl-[acp] <=> a (R)-3-hydroxydodecanoyl-[acp] + NADP(+)  (intracellular)
   Genes: MetaCyc_GH5F_647_MONOMER

76. MNXR23875_i, EC 4.2.1.59
   H2O + a trans dodec-2-enoyl-[acp] <=> a (R)-3-hydroxydodecanoyl-[acp]  (intracellular)

77. MNXR64058_i, EC 1.1.1.100
   H(+) + a cis,cis-delta5,17-3-oxo-C36:2-[acp] + NADPH <=> a cis,cis-delta5,17-3-hydroxyC36:2[acp] + NADP(+)  (intracellular)
   Genes: MetaCyc_GH5F_647_MONOMER

78. MNXR64025_i, EC 1.1.1.100
   H(+) + a cis,cis-delta17,35-3-oxo-C54:2-[acp] + NADPH <=> a cis,cis-delta17,35-3-hydroxyC54:2-[acp] + NADP(+)  (intracellular)
   Genes: MetaCyc_GH5F_647_MONOMER

79. MNXR23871_i, EC 1.1.1.100
   H(+) + NADPH + a 3-oxo-decanoyl-[acp] <=> NADP(+) + an (R)-3-hydroxydecanoyl-[acp]  (intracellular)
   Genes: MetaCyc_GH5F_647_MONOMER

80. MNXR20342_i, EC 4.2.1.59
   H2O + a trans-Δ2-decenoyl-[acp] <=> an (R)-3-hydroxydecanoyl-[acp]  (intracellular)

81. MNXR64037_i, EC 1.1.1.100
   H(+) + a cis,cis-delta9,21-3-oxo-C40:2-[acp] + NADPH <=> a cis,cis-delta9,21-3-hydroxyC40:2-[acp] + NADP(+)  (intracellular)
   Genes: MetaCyc_GH5F_647_MONOMER

82. MNXR23868_i, EC 1.1.1.100
   H(+) + NADPH + a 3-oxo-octanoyl-[acp] <=> a (R)-3-hydroxyoctanoyl-[acp] + NADP(+)  (intracellular)
   Genes: MetaCyc_GH5F_647_MONOMER

83. MNXR20007_i, EC 4.2.1.59
   H2O + a trans oct-2-enoyl-[acp] <=> a (R)-3-hydroxyoctanoyl-[acp]  (intracellular)

84. MNXR64011_i, EC 1.1.1.100
   H(+) + a cis,cis-delta13,31-3-oxo-C50:2-[acp] + NADPH <=> a cis,cis-delta13,31-3-hydroxy C50:2-[acp] + NADP(+)  (intracellular)
   Genes: MetaCyc_GH5F_647_MONOMER

85. MNXR23878_i, EC 1.1.1.100
   H(+) + NADPH + a 3-oxo-myristoyl-[acp] <=> NADP(+) + an (3R)-3-hydroxymyristoyl-[acp]  (intracellular)
   Genes: MetaCyc_GH5F_647_MONOMER

86. MNXR38093_i, EC 2.3.1.191
   H(+) + UDP-2,3-bis(3-hydroxytetradecanoyl)-D-glucosamine(2-) + holo-[acyl-carrier protein] <=> UDP-3-O-[(3R)-3-hydroxytetradecanoyl]-D-glucosamine(1-) + an (3R)-3-hydroxymyristoyl-[acp]  (intracellular)
   Genes: MetaCyc_GH5F_1085_MONOMER

87. MNXR23879_i, EC 4.2.1.59
   H2O + a trans tetradec-2-enoyl-[acp] <=> an (3R)-3-hydroxymyristoyl-[acp]  (intracellular)
   Genes: MetaCyc_GH5F_1084_MONOMER

88. MNXR38095_i, EC 2.3.1.129
   UDP-N-acetyl-alpha-D-glucosamine(2-) + an (3R)-3-hydroxymyristoyl-[acp] <=> UDP-3-O-[(3R)-3-hydroxytetradecanoyl]-N-acetyl-alpha-D-glucosamine + holo-[acyl-carrier protein]  (intracellular)
   Genes: MetaCyc_GH5F_1083_MONOMER

89. MNXR37414_i, EC 2.3.1.47
   H(+) + a pimelyl-[acp] + L-alanine zwitterion <=> 8-amino-7-oxononanoic acid zwitterion + CO(2) + holo-[acyl-carrier protein]  (intracellular)
   Genes: MetaCyc_GH5F_1518_MONOMER

90. MNXR37479_i
   intracellular S0 + holo-[acyl-carrier protein] <=> a perthiol + intracellular S0  (intracellular)

91. MNXR37480_i
   a DsrEFH complex + a perthiol <=> [DsrEFH complex] persulfide + holo-[acyl-carrier protein]  (intracellular)

92. MNXR21810_i
   a DsrEFH complex + [DsrC] persulfide <=> [DsrEFH complex] persulfide + a DsrC sulfur carrier protein  (intracellular)

93. MNXR21790_i, EC 1.8.99.1
   3 H2O + [DsrC] persulfide <=> HSO(3)(-) + a DsrC sulfur carrier protein  (intracellular)
   Genes: MetaCyc_GH5F_1638_MONOMER

94. MNXR21792_i
   a DsrC protein with an intramolecular disulfide bond <=> a DsrC sulfur carrier protein  (intracellular)

95. MNXR21811_i, EC 1.8.99.1
   3 H2O + [DsrC] persulfide <=> HSO(3)(-) + a DsrC protein with an intramolecular disulfide bond  (intracellular)
   Genes: MetaCyc_GH5F_1638_MONOMER

96. MNXR37478_i
   a DsrC protein with an intramolecular disulfide bond + hydrogen sulfide <=> [DsrC] persulfide  (intracellular)

97. MNXR23192_i
   H(+) + HSO(3)(-) <=> HSO(3)(-)  (intracellular)

98. AMP,sulfite:acceptor oxidoreductase (adenosine-5'-phosphosulfate-forming) (MNXR56711_i), EC 1.8.99.2
   2 H(+) + AMP + HSO(3)(-) + an oxidized electron acceptor <=> AH2 + adenosine 5'-phosphosulfate  (intracellular)

99. succinate:acceptor oxidoreductase (MNXR56677_i), EC 1.3.99.1
   AH2 + fumarate(2-) <=> succinate(2-) + an oxidized electron acceptor  (intracellular)
   Genes: HD0030 or HD0032 or HD0033 or HD0034 or MetaCyc_GH5F_35_MONOMER or MetaCyc_GH5F_36_MONOMER or MetaCyc_GH5F_33_MONOMER or MetaCyc_GH5F_34_MONOMER

100. MNXR62055_i, EC 1.14.-.-
   H2O + 3-demethylubiquinol-8 + an oxidized electron acceptor <=> 5-methoxy-2-methyl-3-octaprenylhydroquinone + AH2 + dioxygen  (intracellular)
   Genes: MetaCyc_GH5F_1689_MONOMER

101. MNXR36762_i, EC 2.1.1.201
   H(+) + 5-methoxy-2-methyl-3-octaprenylhydroquinone + S-adenosyl-L-homocysteine <=> S-adenosyl-L-methionine + 6-methoxy-2-octaprenylhydroquinone  (intracellular)

102. MNXR36761_i, EC 1.14.13.-
   H2O + NADP(+) + 6-methoxy-2-octaprenylhydroquinone <=> H(+) + 2-methoxy-6-(all-trans-octaprenyl)phenol + dioxygen + NADPH  (intracellular)

103. MNXR22261_i, EC 1.4.3.19
   H(+) + 2-iminoacetate + hydrogen peroxide <=> glycine + dioxygen  (intracellular)

104. MNXR20389_i, EC 1.4.4.2
   glycine + a [glycine-cleavage complex H protein] N6-lipoyl-L-lysine <=> a [glycine-cleavage complex H protein] N6-aminomethyldihydrolipoyl-L-lysine + CO(2)  (intracellular)
   Genes: MetaCyc_GH5F_794_MONOMER or MetaCyc_GH5F_986_MONOMER

105. MNXR20390_i, EC 2.1.2.10
   a [glycine-cleavage complex H protein] N6-aminomethyldihydrolipoyl-L-lysine + (6S)-5,6,7,8-tetrahydrofolate <=> a [glycine-cleavage complex H protein] N6-dihydrolipoyl-L-lysine + NH4(+) + (6R)-5,10-methylenetetrahydrofolate  (intracellular)

106. MNXR23378_i, EC 1.8.1.4
   H(+) + NADH(2-) + a [glycine-cleavage complex H protein] N6-lipoyl-L-lysine <=> a [glycine-cleavage complex H protein] N6-dihydrolipoyl-L-lysine + NAD(+)  (intracellular)

107. pyruvate:NAD+ 2-oxidoreductase (CoA-acetylating) (MNXR4132_i), EC 1.2.1.-, 1.2.1.51, 1.2.4.1, 1.8.1.4, 2.3.1.12
   CoA + pyruvate + NAD(+) <=> NADH(2-) + CO(2) + acetyl-CoA(4-)  (intracellular)
   Genes: HD0990 or HD1623 or HD1624 or HD1625 or MetaCyc_GH5F_1465_MONOMER

108. Acetyl-CoA:carbon-dioxide ligase (ADP-forming) (MNXR48676_i), EC 6.4.1.2
   acetyl-CoA(4-) + Carboxybiotin-carboxyl-carrier protein <=> malonyl-CoA(5-) + Holo-[carboxylase]  (intracellular)
   Genes: HD0051 or HD0634 or HD0635 or HD1466

109. biotin-carboxyl-carrier-protein:carbon-dioxide ligase (ADP-forming) (MNXR48675_i), EC 6.3.4.14
   ATP + bicarbonate + Holo-[carboxylase] <=> Carboxybiotin-carboxyl-carrier protein + ADP + phosphate  (intracellular)
   Genes: HD0635 or HD0051 or HD0634 or HD1466

110. MNXR24111_i, EC 2.3.1.12
   CoA + a [pyruvate dehydrogenase E2 protein] N6-S-acetyldihydrolipoyl-L-lysine <=> a [pyruvate dehydrogenase E2 protein] N6-dihydrolipoyl-L-lysine + acetyl-CoA(4-)  (intracellular)
   Genes: MetaCyc_GH5F_1464_MONOMER or MetaCyc_GH5F_1465_MONOMER

111. MNXR24110_i, EC 1.8.1.4
   H(+) + NADH(2-) + a [pyruvate dehydrogenase E2 protein] N6-lipoyl-L-lysine <=> a [pyruvate dehydrogenase E2 protein] N6-dihydrolipoyl-L-lysine + NAD(+)  (intracellular)
   Genes: MetaCyc_GH5F_1465_MONOMER

112. 2-Oxoglutarate dehydrogenase complex (MNXR595_i), EC 1.2.1.52, 1.2.4.2, 1.8.1.4, 2.3.1.61
   CoA + 2-oxoglutarate + NAD(+) <=> NADH(2-) + CO(2) + succinyl-CoA(5-)  (intracellular)
   Genes: HD1334 or HD1336 or HD1623

113. 2-oxoglutarate:[dihydrolipoyllysine-residue succinyltransferase]-lipoyllysine 2-oxidoreductase (decarboxylating, acceptor-succinylating) (MNXR48458_i), EC 1.2.4.2
   2 H(+) + 2-oxoglutarate + Enzyme N6-(lipoyl)lysine <=> CO(2) + [Dihydrolipoyllysine-residue succinyltransferase] S-succinyldihydrolipoyllysine  (intracellular)
   Genes: HD1334 or HD1336 or HD1623

114. R09094 (MNXR55423_i)
   H(+) + formate <=> CO(2) + H2  (intracellular)
   Genes: HD1111

115. R03758 (MNXR731_i), EC 1.1.1.103
   2 H(+) + L-2-amino-3-oxobutanoate <=> ammonioacetone + CO(2)  (intracellular)

116. MNXR24112_i, EC 1.2.4.1
   H(+) + pyruvate + a [pyruvate dehydrogenase E2 protein] N6-lipoyl-L-lysine <=> CO(2) + a [pyruvate dehydrogenase E2 protein] N6-S-acetyldihydrolipoyl-L-lysine  (intracellular)
   Genes: MetaCyc_GH5F_1465_MONOMER

117. MNXR62612_i
   Thiamine diphosphate + a [pyruvate dehydrogenase E2 protein] N6-S-acetyldihydrolipoyl-L-lysine <=> a [pyruvate dehydrogenase E2 protein] N6-lipoyl-L-lysine + 2-Hydroxyethyl-ThPP  (intracellular)
   Genes: MetaCyc_GH5F_1465_MONOMER

118. MNXR22038_i
   H(+) + a reduced hydrogenase 3 + CO(2) <=> an oxidized hydrogenase 3 + formate  (intracellular)
   Genes: MetaCyc_GH5F_1021_MONOMER

119. MNXR62576_i
   2 H(+) + a reduced hydrogenase 3 <=> an oxidized hydrogenase 3 + H2  (intracellular)

120. Formyl-L-methionyl peptide amidohydrolase (MNXR7342_i), EC 3.5.1.88
   H2O + formyl-L-methionyl peptide <=> H(+) + formate + methionyl peptide  (intracellular)
   Genes: MetaCyc_GH5F_1702_MONOMER

121. MNXR22734_i, EC 6.3.4.3
   ADP + an N10-formyl-tetrahydrofolate + phosphate <=> a tetrahydrofolate-glutamate + ATP + formate  (intracellular)
   Genes: MetaCyc_GH5F_1160_MONOMER

122. formate:acceptor oxidoreductase (MNXR57340_i), EC 1.1.99.33
   H(+) + formate + an oxidized electron acceptor <=> CO(2) + AH2  (intracellular)
   Genes: MetaCyc_GH5F_1021_MONOMER

123. NADH:acceptor oxidoreductase (MNXR56309_i), EC 1.6.99.3, 1.6.99.5
   H(+) + NADH(2-) + an oxidized electron acceptor <=> AH2 + NAD(+)  (intracellular)
   Genes: MetaCyc_GH5F_795_MONOMER

124. MNXR57578_i, EC 4.1.99.19
   2 H(+) + 2-iminoacetate + 5'-deoxyadenosine + L-methionine zwitterion + 4-methylphenol + an oxidized electron acceptor <=> S-adenosyl-L-methionine + AH2 + L-tyrosine zwitterion  (intracellular)

125. MNXR57541_i, EC 2.1.1.221
   H(+) + S-adenosyl-L-homocysteine + N1-methylguanine9 in tRNA <=> guanine9 in tRNA + S-adenosyl-L-methionine  (intracellular)
   Genes: MetaCyc_GH5F_1758_MONOMER

126. MNXR57540_i, EC 2.1.1.228
   H(+) + S-adenosyl-L-homocysteine + N1-methylguanine37 in tRNA <=> guanine37 in tRNA + S-adenosyl-L-methionine  (intracellular)
   Genes: MetaCyc_GH5F_1758_MONOMER

127. MNXR63937_i
   S-adenosyl-L-homocysteine + a protein containing methylthiolated aspartate <=> S-adenosyl-L-methionine + protein polypeptide chain  (intracellular)
   Genes: MetaCyc_GH5F_1709_MONOMER

128. MNXR61807_i, EC 3.4.24.-, 3.4.24.55, 3.4.24.76, 3.4.24.77
   H2O + protein polypeptide chain <=> a peptide  (intracellular)
   Genes: MetaCyc_GH5F_175_MONOMER or MetaCyc_GH5F_428_MONOMER or MetaCyc_GH5F_771_MONOMER or MetaCyc_GH5F_1088_MONOMER or MetaCyc_GH5F_1221_MONOMER

129. MNXR61739_i, EC 3.4.11.1, 3.4.11.14, 3.4.11.16, 3.4.11.9, 3.4.16.5, 3.4.17.1, 3.4.17.18, 3.4.17.19
   H2O + a peptide <=> an L-amino acid + a peptide  (intracellular)
   Genes: MetaCyc_GH5F_1282_MONOMER or MetaCyc_GH5F_507_MONOMER or MetaCyc_GH5F_896_MONOMER

130. MNXR61741_i, EC 3.4.11.-, 3.4.11.13, 3.4.11.22, 3.4.11.23
   H2O + protein polypeptide chain <=> an L-amino acid + a peptide  (intracellular)
   Genes: MetaCyc_GH5F_896_MONOMER or MetaCyc_GH5F_1068_MONOMER

131. MNXR61783_i, EC 3.4.21.83, 3.4.24.16, 3.4.24.70
   oligopeptide <=> a peptide  (intracellular)
   Genes: MetaCyc_GH5F_175_MONOMER or MetaCyc_GH5F_428_MONOMER or MetaCyc_GH5F_771_MONOMER or MetaCyc_GH5F_1088_MONOMER or MetaCyc_GH5F_1221_MONOMER or MetaCyc_GH5F_906_MONOMER

132. MNXR61742_i, EC 3.4.11.15, 3.4.11.20, 3.4.11.21, 3.4.11.3, 3.4.11.6, 3.4.18.1, 3.4.21.-, 3.4.21.1, 3.4.21.10, 3.4.21.100, 3.4.21.102, 3.4.21.103, 3.4.21.106, 3.4.21.107, 3.4.21.108, 3.4.21.109, 3.4.21.112, 3.4.21.117, 3.4.21.118, 3.4.21.12, 3.4.21.19, 3.4.21.2, 3.4.21.20, 3.4.21.25, 3.4.21.26, 3.4.21.3, 3.4.21.34, 3.4.21.35, 3.4.21.36, 3.4.21.37, 3.4.21.39, 3.4.21.4, 3.4.21.48, 3.4.21.49, 3.4.21.50, 3.4.21.53, 3.4.21.57, 3.4.21.59, 3.4.21.61, 3.4.21.62, 3.4.21.63, 3.4.21.64, 3.4.21.65, 3.4.21.66, 3.4.21.67, 3.4.21.70, 3.4.21.71, 3.4.21.76, 3.4.21.78, 3.4.21.79, 3.4.21.80, 3.4.21.81, 3.4.21.82, 3.4.21.90, 3.4.21.91, 3.4.21.92, 3.4.21.93, 3.4.21.94, 3.4.21.96, 3.4.21.97, 3.4.21.99, 3.4.22.1, 3.4.22.10, 3.4.22.15, 3.4.22.16, 3.4.22.2, 3.4.22.25, 3.4.22.27, 3.4.22.3, 3.4.22.30, 3.4.22.31, 3.4.22.32, 3.4.22.33, 3.4.22.34, 3.4.22.35, 3.4.22.37, 3.4.22.38, 3.4.22.39, 3.4.22.41, 3.4.22.42, 3.4.22.43, 3.4.22.44, 3.4.22.46, 3.4.22.47, 3.4.22.48, 3.4.22.50, 3.4.22.51, 3.4.22.52, 3.4.22.6, 3.4.22.67, 3.4.22.7, 3.4.22.8, 3.4.23.1, 3.4.23.12, 3.4.23.16, 3.4.23.18, 3.4.23.19, 3.4.23.2, 3.4.23.20, 3.4.23.21, 3.4.23.22, 3.4.23.23, 3.4.23.24, 3.4.23.25, 3.4.23.26, 3.4.23.28, 3.4.23.29, 3.4.23.3, 3.4.23.30, 3.4.23.31, 3.4.23.32, 3.4.23.34, 3.4.23.40, 3.4.23.41, 3.4.23.42, 3.4.23.44, 3.4.23.47, 3.4.23.49, 3.4.23.5, 3.4.24.1, 3.4.24.11, 3.4.24.12, 3.4.24.15, 3.4.24.17, 3.4.24.18, 3.4.24.20, 3.4.24.21, 3.4.24.22, 3.4.24.23, 3.4.24.24, 3.4.24.25, 3.4.24.26, 3.4.24.27, 3.4.24.28, 3.4.24.29, 3.4.24.30, 3.4.24.31, 3.4.24.33, 3.4.24.34, 3.4.24.35, 3.4.24.36, 3.4.24.37, 3.4.24.38, 3.4.24.39, 3.4.24.40, 3.4.24.41, 3.4.24.42, 3.4.24.43, 3.4.24.44, 3.4.24.45, 3.4.24.46, 3.4.24.47, 3.4.24.48, 3.4.24.49, 3.4.24.50, 3.4.24.51, 3.4.24.52, 3.4.24.53, 3.4.24.54, 3.4.24.6, 3.4.24.60, 3.4.24.61, 3.4.24.62, 3.4.24.63, 3.4.24.65, 3.4.24.66, 3.4.24.67, 3.4.24.69, 3.4.24.72, 3.4.24.73, 3.4.24.74, 3.4.24.78, 3.4.24.81, 3.4.24.83, 3.4.24.85, 3.4.25.1, 5.3.4.1
   protein polypeptide chain <=> a peptide  (intracellular)
   Genes: MetaCyc_GH5F_175_MONOMER or MetaCyc_GH5F_428_MONOMER or MetaCyc_GH5F_516_MONOMER or MetaCyc_GH5F_771_MONOMER or MetaCyc_GH5F_1001_MONOMER or MetaCyc_GH5F_1088_MONOMER or MetaCyc_GH5F_1158_MONOMER or MetaCyc_GH5F_1221_MONOMER or MetaCyc_GH5F_167_MONOMER or MetaCyc_GH5F_1052_MONOMER or MetaCyc_GH5F_928_MONOMER